Pathway: Metabolic pathways - Leishmania infantum (part 3 of 5)
KEGG pathway lif01100
Organism: Leishmania infantum (Eukaryotes > Protists > Euglenozoa > Kinetoplasts)
The steps and any description are KEGG's general ones. This genome's genes are matched to them by orthology.

## Further reactions
* trans-Dodec-2-enoyl-[acp] <=> Dodecanoyl-[acyl-carrier protein]. Dodecanoyl-[acyl-carrier protein] + NAD+ <=> trans-Dodec-2-enoyl-[acp] + NADH + H+ (R04724, EC 1.3.1.9). Catalysed by enoyl-[acyl-carrier protein] reductase II: LINJ_34_0630.
* Dodecanoyl-[acyl-carrier protein] + Malonyl-[acyl-carrier protein] <=> 3-Oxotetradecanoyl-[acp]. Dodecanoyl-[acyl-carrier protein] + Malonyl-[acyl-carrier protein] <=> 3-Oxotetradecanoyl-[acp] + CO2 + Acyl-carrier protein (R04726, EC 2.3.1.179). Catalysed by 3-oxoacyl-[acyl-carrier-protein] synthase II: LINJ_33_2860.
* 3-Oxotetradecanoyl-[acp] <=> (3R)-3-Hydroxytetradecanoyl-[acyl-carrier protein]. (3R)-3-Hydroxytetradecanoyl-[acyl-carrier protein] + NADP+ <=> 3-Oxotetradecanoyl-[acp] + NADPH + H+ (R04566, EC 1.1.1.100). Catalysed by 3-oxoacyl-[acyl-carrier protein] reductase: LINJ_27_2390.
* trans-Tetradec-2-enoyl-[acp] <=> Tetradecanoyl-[acp]. Tetradecanoyl-[acp] + NAD+ <=> trans-Tetradec-2-enoyl-[acp] + NADH + H+ (R04966, EC 1.3.1.9). Catalysed by enoyl-[acyl-carrier protein] reductase II: LINJ_34_0630.
* Tetradecanoyl-[acp] + Malonyl-[acyl-carrier protein] <=> 3-Oxohexadecanoyl-[acp]. Tetradecanoyl-[acp] + Malonyl-[acyl-carrier protein] <=> 3-Oxohexadecanoyl-[acp] + CO2 + Acyl-carrier protein (R04968, EC 2.3.1.179). Catalysed by 3-oxoacyl-[acyl-carrier-protein] synthase II: LINJ_33_2860.
* 3-Oxohexadecanoyl-[acp] <=> (3R)-3-Hydroxypalmitoyl-[acyl-carrier protein]. (3R)-3-Hydroxypalmitoyl-[acyl-carrier protein] + NADP+ <=> 3-Oxohexadecanoyl-[acp] + NADPH + H+ (R04543, EC 1.1.1.100). Catalysed by 3-oxoacyl-[acyl-carrier protein] reductase: LINJ_27_2390.
* trans-Hexadec-2-enoyl-[acp] <=> Hexadecanoyl-[acp]. Hexadecanoyl-[acp] + NAD+ <=> trans-Hexadec-2-enoyl-[acp] + NADH + H+ (R04969, EC 1.3.1.9). Catalysed by enoyl-[acyl-carrier protein] reductase II: LINJ_34_0630.
* Cycloartenol <=> 24-Methylidenecycloartanol. Cycloartenol + S-Adenosyl-L-methionine <=> 24-Methylidenecycloartanol + S-Adenosyl-L-homocysteine (R07481, EC 2.1.1.41). Catalysed by sterol 24-C-methyltransferase: LINJ_36_2510, LINJ_36_2520.
* Obtusifoliol <=> 4alpha-Methyl-5alpha-ergosta-8,14,24(28)-trien-3beta-ol. Obtusifoliol + 3 [Reduced NADPH---hemoprotein reductase] + 3 Oxygen <=> 4alpha-Methyl-5alpha-ergosta-8,14,24(28)-trien-3beta-ol + Formate + 3 [Oxidized NADPH---hemoprotein reductase] + 4 H2O (R05731, EC 1.14.14.154). Catalysed by sterol 14alpha-demethylase: LINJ_11_1100.
* 4alpha-Methyl-5alpha-ergosta-8,14,24(28)-trien-3beta-ol <=> 4alpha-Methylfecosterol. 4alpha-Methyl-5alpha-ergosta-8,14,24(28)-trien-3beta-ol + NADPH + H+ <=> 4alpha-Methylfecosterol + NADP+ (R07483, EC 1.3.1.70). Catalysed by Delta14-sterol reductase: LINJ_32_2470.
* Delta7-Avenasterol <=> 5-Dehydroavenasterol. Delta7-Avenasterol + 2 Ferrocytochrome b5 + Oxygen + 2 H+ <=> 5-Dehydroavenasterol + 2 Ferricytochrome b5 + 2 H2O (R07486, EC 1.14.19.20). Catalysed by Delta7-sterol 5-desaturase: LINJ_23_1560.
* Acetyl-CoA <=> Malonyl-CoA. ATP + Acetyl-CoA + HCO3- <=> ADP + Orthophosphate + Malonyl-CoA (R00742, EC 6.4.1.2). Catalysed by acetyl-CoA carboxylase / biotin carboxylase 1: LINJ_31_3080.
* 3-Hydroxypropionyl-CoA <=> Propenoyl-CoA. 3-Hydroxypropionyl-CoA <=> Propenoyl-CoA + H2O (R03045, EC 4.2.1.17). Catalysed by enoyl-CoA hydratase: LINJ_29_2420.
* Lathosterol <=> 7-Dehydrocholesterol. Lathosterol + 2 Ferrocytochrome b5 + Oxygen + 2 H+ <=> 7-Dehydrocholesterol + 2 Ferricytochrome b5 + 2 H2O (R07215, EC 1.14.19.20). Catalysed by Delta7-sterol 5-desaturase: LINJ_23_1560.
* 3-Oxo-OPC8-CoA <=> OPC6-CoA. OPC6-CoA + Acetyl-CoA <=> CoA + 3-Oxo-OPC8-CoA (R07891, EC 2.3.1.16). Catalysed by acetyl-CoA acyltransferase: LINJ_23_0860, LINJ_31_1660.
* 3-Oxo-OPC6-CoA <=> OPC4-CoA. OPC4-CoA + Acetyl-CoA <=> CoA + 3-Oxo-OPC6-CoA (R07895, EC 2.3.1.16). Catalysed by acetyl-CoA acyltransferase: LINJ_23_0860, LINJ_31_1660.
* 3-Oxo-OPC4-CoA <=> (+)-7-Isojasmonic acid CoA. (+)-7-Isojasmonic acid CoA + Acetyl-CoA <=> CoA + 3-Oxo-OPC4-CoA (R07899, EC 2.3.1.16). Catalysed by acetyl-CoA acyltransferase: LINJ_23_0860, LINJ_31_1660.
* 4-Coumarate <=> p-Coumaroyl-CoA. ATP + 4-Coumarate + CoA <=> AMP + Diphosphate + p-Coumaroyl-CoA (R01616, EC 6.2.1.12). Catalysed by 4-coumarate--CoA ligase: LINJ_19_0940, LINJ_19_0950, LINJ_19_0960, LINJ_19_0970.
* (2S)-Ethylmalonyl-CoA <=> (2R)-Ethylmalonyl-CoA (R09979, EC 5.1.99.1). Catalysed by methylmalonyl-CoA/ethylmalonyl-CoA epimerase: LINJ_26_0030.
* 2-Oxoglutarate <=> L-Glutamate. L-Glutamate + NADP+ + H2O <=> 2-Oxoglutarate + Ammonia + NADPH + H+ (R00248, EC 1.4.1.4). Catalysed by glutamate dehydrogenase (NADP+): LINJ_28_3140.
* D-Erythrose 4-phosphate + Glycerone phosphate <=> Sedoheptulose 1,7-bisphosphate. Sedoheptulose 1,7-bisphosphate <=> Glycerone phosphate + D-Erythrose 4-phosphate (R01829, EC 4.1.2.13). Catalysed by fructose-bisphosphate aldolase, class I: ALD.
* 7,8-Dihydroneopterin 3'-triphosphate <=> 7,8-Dihydroneopterin. 7,8-Dihydroneopterin 3'-triphosphate + 3 H2O <=> 7,8-Dihydroneopterin + 3 Orthophosphate (R04620, EC 3.1.3.1). Catalysed by alkaline phosphatase D: LINJ_18_1040.
* Dihydropteroate <=> Dihydrofolate. ATP + Dihydropteroate + L-Glutamate <=> ADP + Orthophosphate + Dihydrofolate (R02237, EC 6.3.2.17). Catalysed by folylpolyglutamate synthase: FPGS (LINJ_36_2740).
* Dihydrofolate <=> Tetrahydrofolate. Tetrahydrofolate + NAD+ <=> Dihydrofolate + NADH + H+ (R00936, EC 1.5.1.3). Catalysed by dihydrofolate reductase / thymidylate synthase: DHFR-TS.
* Dihydrofolate <=> Tetrahydrofolate. Tetrahydrofolate + NADP+ <=> Dihydrofolate + NADPH + H+ (R00939, EC 1.5.1.3). Catalysed by dihydrofolate reductase / thymidylate synthase: DHFR-TS.
* 1-(5'-Phosphoribosyl)-5-amino-4-(N-succinocarboxamide)-imidazole <=> 1-(5'-Phosphoribosyl)-5-amino-4-imidazolecarboxamide. 1-(5'-Phosphoribosyl)-5-amino-4-(N-succinocarboxamide)-imidazole <=> Fumarate + 1-(5'-Phosphoribosyl)-5-amino-4-imidazolecarboxamide (R04559, EC 4.3.2.2). Catalysed by adenylosuccinate lyase: LINJ_04_0440.
* 3-Methyl-2-oxobutanoic acid <=> L-Valine. L-Valine + 2-Oxoglutarate <=> 3-Methyl-2-oxobutanoic acid + L-Glutamate (R01214, EC 2.6.1.42). Catalysed by branched-chain amino acid aminotransferase: LINJ_27_1950.
* (S)-3-Methyl-2-oxopentanoic acid <=> L-Isoleucine. L-Isoleucine + 2-Oxoglutarate <=> (S)-3-Methyl-2-oxopentanoic acid + L-Glutamate (R02199, EC 2.6.1.42). Catalysed by branched-chain amino acid aminotransferase: LINJ_27_1950.
* 5-Oxopentanoate <=> Glutarate. 5-Oxopentanoate + NAD+ + H2O <=> Glutarate + NADH + H+ (R02401, EC 1.2.1.20). Catalysed by succinate-semialdehyde dehydrogenase / glutarate-semialdehyde dehydrogenase: LINJ_36_1840.
* L-Glutamate <=> L-Glutamyl-tRNA(Glu). tRNA(Glu) + L-Glutamate + ATP <=> L-Glutamyl-tRNA(Glu) + Diphosphate + AMP (R05578, EC 6.1.1.17). Catalysed by glutamyl-tRNA synthetase: LINJ_30_3290.
* Coproporphyrinogen III <=> Protoporphyrinogen IX. Coproporphyrinogen III + Oxygen <=> Protoporphyrinogen IX + 2 CO2 + 2 H2O (R03220, EC 1.3.3.3). Catalysed by coproporphyrinogen III oxidase: LINJ_06_1330.
* Protoporphyrinogen IX <=> Protoporphyrin. Protoporphyrinogen IX + 3 Quinone <=> Protoporphyrin + 3 Hydroquinone (R09489, EC 1.3.5.3). Catalysed by menaquinone-dependent protoporphyrinogen oxidase: LINJ_06_1340.
* Protoporphyrin <=> Heme. Protoporphyrin + Fe2+ <=> Heme + 2 H+ (R00310, EC 4.98.1.1). Catalysed by protoporphyrin/coproporphyrin ferrochelatase: LINJ_17_1580.
* Malonyl-[acp] methyl ester <=> 3-Ketoglutaryl-[acp] methyl ester. Malonyl-[acp] methyl ester + Malonyl-[acyl-carrier protein] <=> 3-Ketoglutaryl-[acp] methyl ester + CO2 + Acyl-carrier protein (R10115, EC 2.3.1.179). Catalysed by 3-oxoacyl-[acyl-carrier-protein] synthase II: LINJ_33_2860.
* 3-Ketoglutaryl-[acp] methyl ester <=> 3-Hydroxyglutaryl-[acp] methyl ester. 3-Ketoglutaryl-[acp] methyl ester + NADPH + H+ <=> 3-Hydroxyglutaryl-[acp] methyl ester + NADP+ (R10116, EC 1.1.1.100). Catalysed by 3-oxoacyl-[acyl-carrier protein] reductase: LINJ_27_2390.
* Glutaryl-[acp] methyl ester <=> 3-Ketopimeloyl-[acp] methyl ester. Glutaryl-[acp] methyl ester + Malonyl-[acyl-carrier protein] <=> 3-Ketopimeloyl-[acp] methyl ester + CO2 + Acyl-carrier protein (R10119, EC 2.3.1.179). Catalysed by 3-oxoacyl-[acyl-carrier-protein] synthase II: LINJ_33_2860.
* 3-Ketopimeloyl-[acp] methyl ester <=> 3-Hydroxypimeloyl-[acp] methyl ester. 3-Ketopimeloyl-[acp] methyl ester + NADPH + H+ <=> 3-Hydroxypimeloyl-[acp] methyl ester + NADP+ (R10120, EC 1.1.1.100). Catalysed by 3-oxoacyl-[acyl-carrier protein] reductase: LINJ_27_2390.
* Riboflavin <=> FMN. ATP + Riboflavin <=> ADP + FMN (R00549, EC 2.7.1.26). Catalysed by riboflavin kinase: LINJ_35_3210.
* FMN <=> FAD. ATP + FMN <=> Diphosphate + FAD (R00161, EC 2.7.7.2). Catalysed by FAD synthetase: LINJ_28_0410.
* 1-Phosphatidyl-D-myo-inositol <=> (GlcNAc)1 (Ino-P)1. UDP-N-acetyl-D-glucosamine + 1-Phosphatidyl-D-myo-inositol <=> UDP + G00143 (R05916, EC 2.4.1.198). Catalysed by phosphatidylinositol N-acetylglucosaminyltransferase subunit A: LINJ_33_1770; phosphatidylinositol N-acetylglucosaminyltransferase subunit C: LINJ_36_1790; phosphatidylinositol N-acetylglucosaminyltransferase subunit P: LINJ_36_4980; dolichol phosphate-mannose biosynthesis regulatory protein: LINJ_15_0860.
* (GlcNAc)1 (Ino-P)1 <=> (GlcN)1 (Ino-P)1. G00143 + H2O <=> G00144 + Acetate (R05917, EC 3.5.1.89). Catalysed by N-acetylglucosaminylphosphatidylinositol deacetylase: GPI12 (LINJ_09_0060).
* (GlcN)1 (Ino(acyl)-P)1 <=> (GlcN)1 (Ino(acyl)-P)1 (Man)1. Dolichyl phosphate D-mannose + G00145 <=> Dolichyl phosphate + G00146 (R05919, EC 2.4.1.-). Catalysed by GPI mannosyltransferase 1 subunit M: GPI14 (LINJ_30_2030).
* (GlcN)1 (Ino(acyl)-P)1 (Man)3 (EtN)1 (P)1 <=> (GlcN)1 (Ino(acyl)-P)1 (Man)3 (EtN)2 (P)2. Phosphatidylethanolamine + G00149 <=> 1,2-Diacyl-sn-glycerol + G13044 (R08107, EC 2.7.-.-). Catalysed by GPI ethanolamine phosphate transferase 3 subunit O: LINJ_24_0330.
* 2-Methoxy-6-all-trans-polyprenyl-1,4-benzoquinol <=> 5-Methoxy-2-methyl-3-(all-trans-polyprenyl)benzene-1,4-diol. S-Adenosyl-L-methionine + 2-Methoxy-6-all-trans-polyprenyl-1,4-benzoquinol <=> S-Adenosyl-L-homocysteine + 5-Methoxy-2-methyl-3-(all-trans-polyprenyl)benzene-1,4-diol (R09737, EC 2.1.1.201). Catalysed by 2-methoxy-6-polyprenyl-1,4-benzoquinol methylase: LINJ_36_5590.
* 5-Methoxy-2-methyl-3-(all-trans-polyprenyl)benzene-1,4-diol <=> 3-Demethylubiquinol. 5-Methoxy-2-methyl-3-(all-trans-polyprenyl)benzene-1,4-diol + Reduced acceptor + Oxygen <=> 3-Demethylubiquinol + Acceptor + H2O (R12067, EC 1.14.99.60). Catalysed by 3-demethoxyubiquinol 3-hydroxylase: LINJ_29_2460.
* D-Glucuronate <=> L-Gulonate. L-Gulonate + NADP+ <=> D-Glucuronate + NADPH + H+ (R01481, EC 1.1.1.2). Catalysed by alcohol dehydrogenase (NADP+): LINJ_23_0410, LINJ_27_2360.
* D-Xylulose <=> D-Xylulose 5-phosphate. ATP + D-Xylulose <=> ADP + D-Xylulose 5-phosphate (R01639, EC 2.7.1.17). Catalysed by xylulokinase: LINJ_36_0280.
* 5-Carboxy-2-pentenoyl-CoA <=> (3S)-3-Hydroxyadipyl-CoA. 5-Carboxy-2-pentenoyl-CoA + H2O <=> (3S)-3-Hydroxyadipyl-CoA (R06942, EC 4.2.1.17). Catalysed by enoyl-CoA hydratase: LINJ_29_2420.
* (3S)-3-Hydroxyadipyl-CoA <=> 3-Oxoadipyl-CoA. (3S)-3-Hydroxyadipyl-CoA + NAD+ <=> 3-Oxoadipyl-CoA + NADH + H+ (R06941, EC 1.1.1.35). Catalysed by 3-hydroxyacyl-CoA dehydrogenase: LINJ_36_1200.
* 3-Oxoadipyl-CoA <=> Succinyl-CoA. Succinyl-CoA + Acetyl-CoA <=> CoA + 3-Oxoadipyl-CoA (R00829, EC 2.3.1.16). Catalysed by acetyl-CoA acyltransferase: LINJ_23_0860, LINJ_31_1660.
* Coproporphyrin III <=> Fe-coproporphyrin III. Fe-coproporphyrin III + 2 H+ <=> Coproporphyrin III + Fe2+ (R11329, EC 4.99.1.9). Catalysed by protoporphyrin/coproporphyrin ferrochelatase: LINJ_17_1580.
* 3-Hydroxy-L-kynurenine <=> 3-Hydroxyanthranilate. 3-Hydroxy-L-kynurenine + H2O <=> 3-Hydroxyanthranilate + L-Alanine (R02668, EC 3.7.1.3). Catalysed by kynureninase: LINJ_26_2250.
* Nicotinate D-ribonucleotide <=> Deamino-NAD+. ATP + Nicotinate D-ribonucleotide <=> Diphosphate + Deamino-NAD+ (R03005, EC 2.7.7.1, 2.7.7.18). Catalysed by nicotinamide mononucleotide adenylyltransferase: LINJ_17_1450.
* Deamino-NAD+ <=> NAD+. ATP + Deamino-NAD+ + L-Glutamine + H2O <=> AMP + Diphosphate + NAD+ + L-Glutamate (R00257, EC 6.3.5.1). Catalysed by NAD+ synthase (glutamine-hydrolysing): LINJ_32_1750.
* 3-Methoxy-4-hydroxy-5-polyprenylbenzoate <=> 2-Polyprenyl-6-methoxyphenol. 3-Methoxy-4-hydroxy-5-polyprenylbenzoate <=> 2-Polyprenyl-6-methoxyphenol + CO2 (R08772, EC 4.1.1.130). Catalysed by 4-hydroxy-3-methoxy-5-polyprenylbenzoate decarboxylase: LINJ_09_1500.
* D-Fructose 6-phosphate <=> D-Mannose 6-phosphate. D-Mannose 6-phosphate <=> D-Fructose 6-phosphate (R00772, EC 5.3.1.8). Catalysed by mannose-6-phosphate isomerase: PMI (LINJ_32_1660).
* N-Acetyl-L-citrulline <=> L-Citrulline. N-Acetyl-L-citrulline + H2O <=> Acetate + L-Citrulline (R09107, EC 3.5.1.16). Catalysed by acetylornithine deacetylase: LINJ_07_0430, LINJ_29_1680.
* L-Citrulline + L-Aspartate <=> N-(L-Arginino)succinate. ATP + L-Citrulline + L-Aspartate <=> AMP + Diphosphate + N-(L-Arginino)succinate (R01954, EC 6.3.4.5). Catalysed by argininosuccinate synthase: LINJ_23_0300.
* Acetate <=> Acetyl-CoA. ATP + Acetate + CoA <=> AMP + Diphosphate + Acetyl-CoA (R00235, EC 6.2.1.1). Catalysed by acetyl-CoA synthetase: LINJ_23_0580, LINJ_23_0880.
* L-Gulono-1,4-lactone <=> L-xylo-Hexulonolactone. L-Gulono-1,4-lactone + Oxygen <=> L-xylo-Hexulonolactone + Hydrogen peroxide (R03184, EC 1.1.3.8). Catalysed by L-gulonolactone oxidase: LINJ_17_1470.
* 5,10-Methylenetetrahydrofolate <=> 5-Methyltetrahydrofolate. 5-Methyltetrahydrofolate + NAD+ <=> 5,10-Methylenetetrahydrofolate + NADH + H+ (R07168, EC 1.5.1.20). Catalysed by methylenetetrahydrofolate reductase [NAD(P)H]: LINJ_36_6670.
* AMP <=> IMP. AMP + H2O <=> IMP + Ammonia (R00181, EC 3.5.4.6). Catalysed by AMP deaminase: LINJ_32_2690, LINJ_35_4860.
* Adenosine <=> Inosine. Adenosine + H2O <=> Inosine + Ammonia (R01560, EC 3.5.4.4). Catalysed by adenosine deaminase: AAH (LINJ_35_2200).
* 2-trans,6-trans-Farnesal <=> Farnesoic acid. 2-trans,6-trans-Farnesal + NAD+ + H2O <=> Farnesoic acid + NADH + H+ (R08146, EC 1.2.1.3). Catalysed by aldehyde dehydrogenase (NAD+): ALDH2 (LINJ_25_1160).
* L-Glutamine <=> Carbamoyl phosphate. 2 ATP + L-Glutamine + HCO3- + H2O <=> 2 ADP + Orthophosphate + L-Glutamate + Carbamoyl phosphate (R00575, EC 6.3.5.5). Catalysed by carbamoyl-phosphate synthase: LINJ_16_0590.
* Carbamoyl phosphate <=> N-Carbamoyl-L-aspartate. Carbamoyl phosphate + L-Aspartate <=> Orthophosphate + N-Carbamoyl-L-aspartate (R01397, EC 2.1.3.2). Catalysed by aspartate carbamoyltransferase catalytic subunit: LINJ_16_0550.
* N-Carbamoyl-L-aspartate <=> (S)-Dihydroorotate. (S)-Dihydroorotate + H2O <=> N-Carbamoyl-L-aspartate (R01993, EC 3.5.2.3). Catalysed by dihydroorotase: LINJ_16_0580.
* (S)-Dihydroorotate <=> Orotate. (S)-Dihydroorotate + Fumarate <=> Orotate + Succinate (R01867, EC 1.3.98.1). Catalysed by dihydroorotate dehydrogenase (fumarate): DHODH (LINJ_16_0540).
* Orotate + 5-Phospho-alpha-D-ribose 1-diphosphate <=> Orotidine 5'-phosphate. Orotidine 5'-phosphate + Diphosphate <=> Orotate + 5-Phospho-alpha-D-ribose 1-diphosphate (R01870, EC 2.4.2.10). Catalysed by uridine monophosphate synthetase: LINJ_16_0560.
* Orotidine 5'-phosphate <=> UMP. Orotidine 5'-phosphate <=> UMP + CO2 (R00965, EC 4.1.1.23). Catalysed by uridine monophosphate synthetase: LINJ_16_0560.
* Ammonia <=> L-Glutamine. ATP + L-Glutamate + Ammonia <=> ADP + Orthophosphate + L-Glutamine (R00253, EC 6.3.1.2). Catalysed by glutamine synthetase: LINJ_06_0370.
* (2R)-3-Sulfolactate <=> 3-Sulfopyruvate. (2R)-3-Sulfolactate + NAD+ <=> 3-Sulfopyruvate + NADH + H+ (R07136, EC 1.1.1.37). Catalysed by malate dehydrogenase: cMDH; malate dehydrogenase: LINJ_19_0710, LINJ_34_0140, LINJ_34_0150, LINJ_34_0160, mMDH.
* N-Acetylornithine <=> L-Ornithine. N-Acetylornithine + H2O <=> Acetate + L-Ornithine (R00669, EC 3.5.1.16). Catalysed by acetylornithine deacetylase: LINJ_07_0430, LINJ_29_1680.
* L-Tyrosine <=> 3-(4-Hydroxyphenyl)pyruvate. L-Tyrosine + 2-Oxoglutarate <=> 3-(4-Hydroxyphenyl)pyruvate + L-Glutamate (R00734, EC 2.6.1.1, 2.6.1.5). Catalysed by tyrosine aminotransferase: TAT; aspartate aminotransferase, cytoplasmic: LINJ_35_0840; aspartate aminotransferase, mitochondrial: LINJ_24_0370.
* 3-Hydroxypropionyl-CoA <=> 3-Hydroxypropanoate. 3-Hydroxypropanoate + CoA <=> 3-Hydroxypropionyl-CoA + H2O (R03158, EC 3.1.2.4). Catalysed by 3-hydroxyisobutyryl-CoA hydrolase: LINJ_32_3810, LINJ_32_3820, LINJ_32_3830.
* O-Phospho-L-homoserine <=> L-Threonine. O-Phospho-L-homoserine + H2O <=> L-Threonine + Orthophosphate (R01466, EC 4.2.3.1). Catalysed by threonine synthase: LINJ_14_0350.
* 3-Aminopropanal <=> beta-Alanine. 3-Aminopropanal + NAD+ + H2O <=> beta-Alanine + NADH + H+ (R00904, EC 1.2.1.3). Catalysed by aldehyde dehydrogenase (NAD+): ALDH2.
* N-Acetyl-alpha-D-galactosamine 1-phosphate <=> UDP-N-acetyl-D-galactosamine. UTP + N-Acetyl-alpha-D-galactosamine 1-phosphate <=> Diphosphate + UDP-N-acetyl-D-galactosamine (R10183, EC 2.7.7.83). Catalysed by UDP-N-acetylglucosamine/UDP-N-acetylgalactosamine diphosphorylase: LINJ_33_2650.
* Glycerone <=> Glycerone phosphate. ATP + Glycerone <=> ADP + Glycerone phosphate (R01011, EC 2.7.1.29). Catalysed by triose/dihydroxyacetone kinase / FAD-AMP lyase (cyclizing): LINJ_10_0430.
* Agmatine <=> Putrescine. Agmatine + H2O <=> Putrescine + Urea (R01157, EC 3.5.3.11). Catalysed by agmatinase: LINJ_23_0080.
* N4-Acetylaminobutanal <=> 4-Acetamidobutanoate. N4-Acetylaminobutanal + NAD+ + H2O <=> 4-Acetamidobutanoate + NADH + H+ (R05050, EC 1.2.1.3). Catalysed by aldehyde dehydrogenase (NAD+): ALDH2.
* 2,5-Dioxopentanoate <=> 2-Oxoglutarate. 2,5-Dioxopentanoate + NADP+ + H2O <=> 2-Oxoglutarate + NADPH + H+ (R00264, EC 1.2.1.3). Catalysed by aldehyde dehydrogenase (NAD+): ALDH2.
* (S)-1-Pyrroline-5-carboxylate <=> L-Proline. L-Proline + NAD+ <=> (S)-1-Pyrroline-5-carboxylate + NADH + H+ (R01248, EC 1.5.1.2). Catalysed by pyrroline-5-carboxylate reductase: P5CR.
* Guanine <=> Xanthine. Guanine + H2O <=> Xanthine + Ammonia (R01676, EC 3.5.4.3). Catalysed by guanine deaminase: LINJ_29_0920.
* 3-Phospho-D-glycerate <=> 3-Phosphonooxypyruvate. 3-Phospho-D-glycerate + NAD+ <=> 3-Phosphonooxypyruvate + NADH + H+ (R01513, EC 1.1.1.95). Catalysed by D-3-phosphoglycerate dehydrogenase / 2-oxoglutarate reductase: LINJ_03_0030.
* Phenylpyruvate <=> L-Phenylalanine. L-Phenylalanine + 2-Oxoglutarate <=> Phenylpyruvate + L-Glutamate (R00694, EC 2.6.1.1, 2.6.1.5). Catalysed by tyrosine aminotransferase: TAT; aspartate aminotransferase, cytoplasmic: LINJ_35_0840; aspartate aminotransferase, mitochondrial: LINJ_24_0370.
* Succinate semialdehyde <=> Succinate. Succinate semialdehyde + NAD+ + H2O <=> Succinate + NADH + H+ (R00713, EC 1.2.1.16). Catalysed by succinate-semialdehyde dehydrogenase / glutarate-semialdehyde dehydrogenase: LINJ_36_1840.
* Succinate semialdehyde <=> Succinate. Succinate semialdehyde + NADP+ + H2O <=> Succinate + NADPH + H+ (R00714, EC 1.2.1.16, 1.2.1.79). Catalysed by succinate-semialdehyde dehydrogenase / glutarate-semialdehyde dehydrogenase: LINJ_36_1840.
* 1-Acylglycerol <=> Glycerol. 1-Acylglycerol + H2O <=> Glycerol + Fatty acid (R01351, EC 3.1.1.23). Catalysed by acylglycerol lipase: LINJ_31_1150.
* UDP-glucose <=> UDP-4-dehydro-6-deoxy-D-glucose. UDP-glucose <=> UDP-4-dehydro-6-deoxy-D-glucose + H2O (R00293, EC 4.2.1.76). Catalysed by UDP-glucose 4,6-dehydratase: LINJ_26_2240.
* D-Glucuronate 1-phosphate <=> UDP-glucuronate. UTP + D-Glucuronate 1-phosphate <=> Diphosphate + UDP-glucuronate (R01381, EC 2.7.7.64). Catalysed by UDP-sugar pyrophosphorylase: USP.
* Sphingosine 1-phosphate <=> Ethanolamine phosphate. Sphingosine 1-phosphate <=> Ethanolamine phosphate + Hexadecenal (R06516, EC 4.1.2.27). Catalysed by sphinganine-1-phosphate aldolase: SPL (LINJ_30_2360).
* D-Glucose 1-phosphate <=> D-Glucose 6-phosphate (R08639, EC 5.4.2.2). Catalysed by phosphoglucomutase: LINJ_21_0700, LINJ_34_3580.
* beta-L-Arabinose 1-phosphate <=> UDP-L-arabinose. UTP + beta-L-Arabinose 1-phosphate <=> Diphosphate + UDP-L-arabinose (R03077, EC 2.7.7.64). Catalysed by UDP-sugar pyrophosphorylase: USP.
* Hexadecanoic acid <=> Palmitoyl-CoA. ATP + Hexadecanoic acid + CoA <=> AMP + Palmitoyl-CoA + Diphosphate (R01280, EC 6.2.1.3). Catalysed by long-chain-fatty-acid---CoA ligase: LINJ_01_0490, LINJ_01_0510, LINJ_01_0520, LINJ_01_0540, LINJ_01_0550, LINJ_03_0220, LINJ_13_0300.
* Ubiquinone + NADH + H+ => Ubiquinol + NAD+. Ubiquinone + NADH + H+ + 4 H+ <=> Ubiquinol + NAD+ + 4 H+ (R11945, EC 7.1.1.2). Catalysed by NADH dehydrogenase (ubiquinone) Fe-S protein 1: LINJ_18_1460; NADH dehydrogenase (ubiquinone) Fe-S protein 7: LINJ_27_0590; NADH dehydrogenase (ubiquinone) flavoprotein 1: LINJ_05_0980; NADH dehydrogenase (ubiquinone) flavoprotein 2: LINJ_17_0320.
* Ubiquinone + Succinate <=> Ubiquinol + Fumarate (R13223, EC 1.3.5.1). Catalysed by succinate dehydrogenase (ubiquinone) flavoprotein subunit: LINJ_24_1700.
* D-Ribose 5-phosphate <=> 5-Phospho-alpha-D-ribose 1-diphosphate. ATP + D-Ribose 5-phosphate <=> AMP + 5-Phospho-alpha-D-ribose 1-diphosphate (R01049, EC 2.7.6.1). Catalysed by ribose-phosphate pyrophosphokinase: LINJ_08_0520, LINJ_08_1040, LINJ_33_2040, LINJ_36_5630.
* (Glc)3 (GlcNAc)2 (Man)9 (PP-Dol)1 + Protein asparagine <=> Dolichyl diphosphate + (Glc)3 (GlcNAc)2 (Man)9 (Asn)1. Protein asparagine + G00008 <=> Dolichyl diphosphate + G00009 (R05976, EC 2.4.99.18). Catalysed by dolichyl-diphosphooligosaccharide---protein glycosyltransferase: LINJ_35_1140, LINJ_35_1150, LINJ_35_1160, LINJ_35_1170.
* 2-Oxoadipate <=> Glutaryl-CoA. 2-Oxoadipate + CoA + NAD+ <=> Glutaryl-CoA + CO2 + NADH + H+ (R01933, EC 1.2.1.-). Catalysed by dihydrolipoyl dehydrogenase: GCVL-1, LINJ_31_2710, LINJ_31_2720, GCVL-2; 2-oxoglutarate dehydrogenase E2 component (dihydrolipoamide succinyltransferase): LINJ_28_2600.
* Malonyl-[acyl-carrier protein] + Hexadecanoyl-[acp] <=> 3-Oxostearoyl-[acp]. Hexadecanoyl-[acp] + Malonyl-[acyl-carrier protein] <=> 3-Oxostearoyl-[acp] + Acyl-carrier protein + CO2 (R07762, EC 2.3.1.179, 2.3.1.199). Catalysed by 3-oxoacyl-[acyl-carrier-protein] synthase II: LINJ_33_2860; elongation of very long chain fatty acids protein 6: LINJ_14_0660, LINJ_14_0680, LINJ_14_0700, LINJ_14_0710, LINJ_14_0720, LINJ_14_0730, LINJ_14_0740, LINJ_14_0760, LINJ_14_0800.
* 3-Oxostearoyl-[acp] <=> (3R)-3-Hydroxyoctadecanoyl-[acyl-carrier protein]. 3-Oxostearoyl-[acp] + NADPH + H+ <=> (3R)-3-Hydroxyoctadecanoyl-[acyl-carrier protein] + NADP+ (R07763, EC 1.1.1.100). Catalysed by 3-oxoacyl-[acyl-carrier protein] reductase: LINJ_27_2390.
* (2E)-Octadecenoyl-[acp] <=> Octadecanoyl-[acyl-carrier protein]. (2E)-Octadecenoyl-[acp] + NADH + H+ <=> Octadecanoyl-[acyl-carrier protein] + NAD+ (R07765, EC 1.3.1.9). Catalysed by enoyl-[acyl-carrier protein] reductase II: LINJ_34_0630.
* Octanoic acid <=> [Lipoyl-carrier protein E2]-N6-octanoyl-L-lysine. ATP + Octanoic acid + Lipoyl-carrier protein E2 <=> [Lipoyl-carrier protein E2]-N6-octanoyl-L-lysine + AMP + Diphosphate (R12429, EC 6.3.1.20). Catalysed by lipoate---protein ligase: LINJ_07_1230.
* CoA <=> Acyl-carrier protein. CoA + Apo-[acyl-carrier protein] <=> Adenosine 3',5'-bisphosphate + Acyl-carrier protein (R01625, EC 2.7.8.-). Catalysed by 4'-phosphopantetheinyl transferase: LINJ_20_0840.
* Acetyl-CoA <=> Malonyl-CoA. Malonyl-CoA <=> Acetyl-CoA + CO2 (R00233, EC 4.1.1.9). Catalysed by malonyl-CoA decarboxylase: LINJ_07_0820.
* Malonyl-CoA <=> Very-long-chain 3-oxoacyl-CoA. Very-long-chain acyl-CoA + Malonyl-CoA <=> Very-long-chain 3-oxoacyl-CoA + CO2 + CoA (R10825, EC 2.3.1.199). Catalysed by elongation of very long chain fatty acids protein 6: LINJ_14_0660, LINJ_14_0680, LINJ_14_0700, LINJ_14_0710, LINJ_14_0720, LINJ_14_0730, LINJ_14_0740, LINJ_14_0760, LINJ_14_0800; elongation of very long chain fatty acids protein 4: LINJ_32_1220.
* Acetoacetyl-CoA <=> Acetoacetate. Succinyl-CoA + Acetoacetate <=> Succinate + Acetoacetyl-CoA (R00410, EC 2.8.3.5). Catalysed by 3-oxoacid CoA-transferase: LINJ_30_1910, LINJ_30_1920, LINJ_33_2470.
* Episterol <=> 5,7,24(28)-Ergostatrienol. Episterol + 2 Ferrocytochrome b5 + Oxygen + 2 H+ <=> 5,7,24(28)-Ergostatrienol + 2 Ferricytochrome b5 + 2 H2O (R07505). Catalysed by Delta7-sterol 5-desaturase: LINJ_23_1560.
* Carnosine <=> beta-Alanyl-N(pi)-methyl-L-histidine. S-Adenosyl-L-methionine + Carnosine <=> S-Adenosyl-L-homocysteine + beta-Alanyl-N(pi)-methyl-L-histidine (R02144, EC 2.1.1.22). Catalysed by carnosine N-methyltransferase: LINJ_34_1090.
* Propanoyl-CoA <=> 2-Methylacetoacetyl-CoA. Propanoyl-CoA + Acetyl-CoA <=> CoA + 2-Methylacetoacetyl-CoA (R00927, EC 2.3.1.16). Catalysed by acetyl-CoA acyltransferase: LINJ_23_0860, LINJ_31_1660.
* Propanoyl-CoA <=> Enzyme N6-(S-propyldihydrolipoyl)lysine. Propanoyl-CoA + Enzyme N6-(dihydrolipoyl)lysine <=> CoA + Enzyme N6-(S-propyldihydrolipoyl)lysine (R10998, EC 2.3.1.168). Catalysed by 2-oxoisovalerate dehydrogenase E2 component (dihydrolipoyl transacylase): LINJ_05_0180.
* L-Glutamate <=> L-Glutamine. L-Glutamine + H2O <=> L-Glutamate + Ammonia (R00256, EC 6.3.5.5). Catalysed by carbamoyl-phosphate synthase: LINJ_16_0590.
* 2-Oxoglutaramate <=> 2-Oxoglutarate. 2-Oxoglutaramate + H2O <=> 2-Oxoglutarate + Ammonia (R00269, EC 3.5.1.3). Catalysed by omega-amidase: LINJ_26_2290.
* L-Glutamate <=> (S)-1-Pyrroline-5-carboxylate. (S)-1-Pyrroline-5-carboxylate + NAD+ + 2 H2O <=> L-Glutamate + NADH + H+ (R00707, EC 1.2.1.88). Catalysed by 1-pyrroline-5-carboxylate dehydrogenase: LINJ_03_0190.
* 2-Oxoglutarate <=> L-Glutamate. L-Glutamate + NAD+ + H2O <=> 2-Oxoglutarate + Ammonia + NADH + H+ (R00243, EC 1.4.1.2). Catalysed by glutamate dehydrogenase: GDH (LINJ_15_1070).
* (4R)-4-Hydroxy-2-oxoglutarate <=> L-erythro-4-Hydroxyglutamate. L-erythro-4-Hydroxyglutamate + 2-Oxoglutarate <=> (4R)-4-Hydroxy-2-oxoglutarate + L-Glutamate (R05052, EC 2.6.1.1). Catalysed by aspartate aminotransferase, cytoplasmic: LINJ_35_0840; aspartate aminotransferase, mitochondrial: LINJ_24_0370.
* L-erythro-4-Hydroxyglutamate <=> L-1-Pyrroline-3-hydroxy-5-carboxylate. L-1-Pyrroline-3-hydroxy-5-carboxylate + NAD+ + 2 H2O <=> L-erythro-4-Hydroxyglutamate + NADH + H+ (R04444, EC 1.2.1.88). Catalysed by 1-pyrroline-5-carboxylate dehydrogenase: LINJ_03_0190.
* L-erythro-4-Hydroxyglutamate <=> L-1-Pyrroline-3-hydroxy-5-carboxylate. L-1-Pyrroline-3-hydroxy-5-carboxylate + NADP+ + 2 H2O <=> L-erythro-4-Hydroxyglutamate + NADPH + H+ (R04445, EC 1.2.1.88). Catalysed by 1-pyrroline-5-carboxylate dehydrogenase: LINJ_03_0190.
* L-erythro-4-Hydroxyglutamate <=> L-4-Hydroxyglutamate semialdehyde. L-erythro-4-Hydroxyglutamate + NADH + H+ <=> L-4-Hydroxyglutamate semialdehyde + NAD+ + H2O (R05051, EC 1.2.1.88). Catalysed by 1-pyrroline-5-carboxylate dehydrogenase: LINJ_03_0190.
* Pyridoxine <=> Pyridoxine phosphate. ATP + Pyridoxine <=> ADP + Pyridoxine phosphate (R01909, EC 2.7.1.35). Catalysed by pyridoxine kinase: LINJ_30_1310.
* Glycine <=> L-Threonine. L-Threonine <=> Glycine + Acetaldehyde (R00751, EC 4.1.2.48). Catalysed by threonine aldolase: LINJ_01_0500.
* Acetate <=> Acetyl adenylate. ATP + Acetate <=> Diphosphate + Acetyl adenylate (R00316, EC 6.2.1.1). Catalysed by acetyl-CoA synthetase: LINJ_23_0580, LINJ_23_0880.
* Acetyl adenylate <=> Acetyl-CoA. Acetyl adenylate + CoA <=> AMP + Acetyl-CoA (R00236, EC 6.2.1.1). Catalysed by acetyl-CoA synthetase: LINJ_23_0580, LINJ_23_0880.
* Acetaldehyde <=> Acetate. Acetaldehyde + NAD+ + H2O <=> Acetate + NADH + H+ (R00710, EC 1.2.1.3). Catalysed by aldehyde dehydrogenase (NAD+): ALDH2.
* Pyruvate <=> (R)-Lactate. (R)-Lactate + 2 Ferricytochrome c <=> Pyruvate + 2 Ferrocytochrome c + 2 H+ (R00197, EC 1.1.2.4). Catalysed by D-lactate dehydrogenase (cytochrome): LINJ_27_1940, LINJ_29_0290.
* Acetyl phosphate <=> Acetate. Acetyl phosphate + H2O <=> Acetate + Orthophosphate (R00317, EC 3.6.1.7). Catalysed by acylphosphatase: LINJ_25_2040.
* Pyruvate <=> Acetyl-CoA. Pyruvate + CoA + NAD+ <=> Acetyl-CoA + CO2 + NADH + H+ (R00209, EC 1.2.1.104). Catalysed by pyruvate dehydrogenase E1 component subunit alpha: LINJ_18_1360; pyruvate dehydrogenase E1 component subunit beta: LINJ_25_1790; dihydrolipoyl dehydrogenase: GCVL-1, LINJ_31_2710, LINJ_31_2720, GCVL-2; pyruvate dehydrogenase E2 component (dihydrolipoyllysine-residue acetyltransferase): LINJ_21_0610, LINJ_36_2790.
* Pyruvate <=> L-Cysteine. L-Cysteine + H2O <=> Hydrogen sulfide + Pyruvate + Ammonia (R00782, EC 4.4.1.13, 4.4.1.28). Catalysed by kynurenine---oxoglutarate transaminase / cysteine-S-conjugate beta-lyase / glutamine---phenylpyruvate transaminase: LINJ_33_1410; cysteine-S-conjugate beta-lyase: LINJ_14_0470, CD; L-cysteine desulfhydrase: LINJ_28_0200.
* L-Cystine <=> Thiocysteine. L-Cystine + H2O <=> Pyruvate + Ammonia + Thiocysteine (R02408, EC 4.4.1.13). Catalysed by kynurenine---oxoglutarate transaminase / cysteine-S-conjugate beta-lyase / glutamine---phenylpyruvate transaminase: LINJ_33_1410; cysteine-S-conjugate beta-lyase: LINJ_14_0470, CD.
